AGORA2 Escherichia coli P0304816 2: Arginine and proline metabolism
Organism: Escherichia coli P0304816 2
35 reactions and 29 genes.

1. 5-deoxyadenosine nuclosidase (5DOAN)
   5-Deoxyadenosine + H2O -> 5-deoxyribose + Adenine  (cytosol)

2. Trans-aconitate methyltransferase (ACONMT), EC 2.1.1.144
   trans-Aconitate + S-Adenosyl-L-methionine -> E-3-carboxy-2-pentenedioate 6-methyl ester + S-Adenosyl-L-homocysteine  (cytosol)
   Genes: ECP03048162_RS10425

3. acetylornithine transaminase (ACOTA), EC 2.6.1.11
   N(2)-acetyl-L-ornithine + 2-Oxoglutarate <-> 2-acetamido-5-oxopentanoate + L-glutamate  (cytosol)
   Genes: 1116178.3.4611_7.peg

4. glutamate 5-kinase (GLU5K), EC 2.7.2.11
   ATP + L-glutamate -> ADP + L-Glutamate 5-phosphate  (cytosol)
   Genes: 1116178.3.693.peg

5. Glutamate-5-semialdehyde dehydrogenase, reversible (G5SDr), EC 1.2.1.41
   L-Glutamate 5-phosphate + H+ + NADPH <-> L-Glutamate 5-semialdehyde + NADP+ + phosphate  (cytosol)
   Genes: 1116178.3.694.peg

6. ornithine transacetylase (ORNTAC), EC 2.3.1.35
   N(2)-acetyl-L-ornithine + L-glutamate <-> N-acetyl-L-glutamate(2-) + Ornithine  (cytosol)
   Genes: 1116178.3.4610_17.peg

7. acetylglutamate kinase (ACGK), EC 2.7.2.8
   N-acetyl-L-glutamate(2-) + ATP -> N-acetyl-L-gamma-glutamyl phosphate(3-) + ADP  (cytosol)
   Genes: ECP03048162_RS23685

8. Adenosylmethionine Decarboxylase (ADMDC), EC 4.1.1.50
   S-Adenosyl-L-methionine + H+ -> S-Adenosylmethioninamine + CO2  (cytosol)
   Genes: ECP03048162_RS02620

9. allophanate hydrolase (ALPHNH), EC 3.5.1.54
   Allophanate + H2O + 3 H+ -> 2 CO2 + 2 Ammonium  (cytosol)
   Genes: ECP03048162_RS05805 and ECP03048162_RS05800

10. amidase (AMID), EC 3.5.1.4
   4-Guanidinobutanamide + H2O -> 4-Guanidinobutanoate + Ammonium  (cytosol)
   Genes: ECP03048162_RS03510

11. amidase (AMID2), EC 3.5.1.4
   H2O + 2-Phenylacetamide -> Ammonium + phenylacetate  (cytosol)
   Genes: ECP03048162_RS03510

12. amidase (AMID4), EC 3.5.1.4
   Acetamide + H2O -> Acetate + Ammonium  (cytosol)
   Genes: ECP03048162_RS03510

13. amidase (AMID5), EC 3.5.1.4
   Acrylamide + H2O -> acrylate + Ammonium  (cytosol)
   Genes: ECP03048162_RS03510

14. arginine decarboxylase (ARGDC), EC 4.1.1.19
   L-arginine + H+ -> agmatinium(2+) + CO2  (cytosol)
   Genes: ECP03048162_RS24530 or ECP03048162_RS18555

15. agmatinase (AGMT), EC 3.5.3.11
   agmatinium(2+) + H2O -> Putrescine + Urea  (cytosol)
   Genes: ECP03048162_RS18545

16. Putrescine Transaminase (PTRCTA), EC 2.6.1.29
   2-Oxoglutarate + Putrescine -> 4-Aminobutanal + L-glutamate  (cytosol)
   Genes: ECP03048162_RS19310

17. Arginine succinyltransferase (AST), EC 2.3.1.109
   L-arginine + Succinyl-CoA -> CoA + H+ + N2-Succinyl-L-arginine  (cytosol)
   Genes: ECP03048162_RS11565

18. Succinylarginine dihydrolase (SADH), EC 2.6.1.69
   2 H2O + 2 H+ + N2-Succinyl-L-arginine -> CO2 + 2 Ammonium + N2-Succinyl-L-ornithine  (cytosol)
   Genes: ECP03048162_RS11555

19. Succinylornithine transaminase (SOTA), EC 2.6.1.81
   2-Oxoglutarate + N2-Succinyl-L-ornithine -> L-glutamate + N2-Succinyl-L-glutamate 5-semialdehyde  (cytosol)
   Genes: ECP03048162_RS11570

20. Succinylglutamic semialdehyde dehydrogenase (SGSAD), EC 1.2.1.71
   H2O + NAD+ + N2-Succinyl-L-glutamate 5-semialdehyde -> 2 H+ + NADH + N2-Succinyl-L-glutamate  (cytosol)
   Genes: ECP03048162_RS11560

21. Succinylglutamate desuccinylase (SGDS), EC 3.5.1.96
   H2O + N2-Succinyl-L-glutamate -> L-glutamate + Succinate  (cytosol)
   Genes: ECP03048162_RS11550

22. Carbamate kinase (CBMK)
   ATP + CO2 + Ammonium -> ADP + Carbamoyl phosphate + 2 H+  (cytosol)
   Genes: ECP03048162_RS03410 or ECP03048162_RS04050

23. L-Erythro-4-Hydroxyglutamate:2-Oxoglutarate Aminotransferase (EHGLAT), EC 2.6.1.1
   2-Oxoglutarate + erythro-4-hydroxy-L-glutamate(1-) -> 4-hydroxy-2-oxoglutarate(2-) + L-glutamate  (cytosol)
   Genes: ECP03048162_RS07185

24. 2-dehydro-3-deoxy-phosphogluconate aldolase (DDPGA), EC 4.1.2.14
   4-hydroxy-2-oxoglutarate(2-) <-> glyoxylate + Pyruvate  (cytosol)
   Genes: ECP03048162_RS12400 and ECP03048162_RS12400

25. gamma-glutamyl-gamma aminobutyric acid dehydrogenase (GGGABADr), EC 1.2.1.-
   gamma-glutamyl-gamma-butyraldehyde + H2O + NADP+ <-> gamma-glutamyl-gamma aminobutyric acid + 2 H+ + NADPH  (cytosol)
   Genes: ECP03048162_RS09580

26. Gamma-glutamyl-gamma aminobutyric acid dehydrogenase, NAD (GGGABARr), EC 1.2.1.-
   gamma-glutamyl-gamma-butyraldehyde + H2O + NAD+ <-> gamma-glutamyl-gamma aminobutyric acid + 2 H+ + NADH  (cytosol)
   Genes: ECP03048162_RS09580

27. methylthioadenosine nucleosidase (MTAN), EC 3.2.2.16
   5-Methylthioadenosine + H2O -> 5-Methylthio-D-ribose + Adenine  (cytosol)
   Genes: ECP03048162_RS02820 and ECP03048162_RS02820

28. L-ProlineNADP+ 5-oxidoreductase (P5CRyr), EC 1.5.1.2
   NADP+ + L-proline <-> 1-Pyrroline-5-carboxylate + 2 H+ + NADPH  (cytosol)
   Genes: ECP03048162_RS04405

29. L-ProlineNAD+ 5-Oxidoreductase (PRO1x), EC 1.5.1.2, 1.5.99.8
   NAD+ + L-proline -> 1-Pyrroline-5-carboxylate + 2 H+ + NADH  (cytosol)
   Genes: ECP03048162_RS04405

30. Proline Dehydrogenase (PROD2), EC 1.5.-.-, 1.5.99.8
   FAD + L-proline -> 1-Pyrroline-5-carboxylate + FADH2 + H+  (cytosol)
   Genes: ECP03048162_RS08000

31. Proline dehydrogenase (trans-4-Hydroxy-L-proline) (PROD3), EC 1.5.99.8
   trans-4-hydroxy-L-proline + FAD <-> L-1-Pyrroline-3-hydroxy-5-carboxylate + FADH2 + H+  (cytosol)
   Genes: ECP03048162_RS08000

32. Glutathionylspermidine amidase (GSPMDA), EC 3.5.1.78
   Glutathionylspermidine + H2O -> Reduced glutathione + Spermidine  (cytosol)
   Genes: ECP03048162_RS18890

33. Glutathionylspermidine synthetase (GSPMDS), EC 6.3.1.8
   ATP + Reduced glutathione + Spermidine -> ADP + Glutathionylspermidine + H+ + phosphate  (cytosol)
   Genes: ECP03048162_RS18890

34. Spermidine acetyltransferase (SPMDAT1), EC 2.3.1.57
   Acetyl-CoA + Spermidine -> N(1)-acetylspermidinium(2+) + CoA + H+  (cytosol)
   Genes: ECP03048162_RS10705

35. Spermidine acetyltransferase (N8) (SPMDAT2), EC 2.3.1.57, 2.6.1.29
   Acetyl-CoA + Spermidine -> CoA + H+ + N(8)-acetylspermidinium(2+)  (cytosol)
   Genes: ECP03048162_RS10705